A KEGG organism pathway
Organism: Mesorhizobium sp. 8 (Prokaryotes > Bacteria > Alphaproteobacteria > Mesorhizobium)
Projected from a reference pathway through KEGG orthologs, so not all of it need apply to this organism.
Only part of this genome's gene assignments is listed here.

Reactions
- L-Tyrosine <=> 3-(4-Hydroxyphenyl)pyruvate. L-Tyrosine + 2-Oxoglutarate <=> 3-(4-Hydroxyphenyl)pyruvate + L-Glutamate (R00734, EC 2.6.1.1, 2.6.1.9). Catalysed by aspartate aminotransferase: FGU64_07020, FGU64_10515, FGU64_10690; aspartate aminotransferase: FGU64_03655; histidinol-phosphate aminotransferase: FGU64_00055, FGU64_12400.

Name of this pathway: Novobiocin biosynthesis - Mesorhizobium sp. 8
KEGG pathway mesr00401
Class: Metabolism > Biosynthesis of other secondary metabolites
